One subsystem of Model Exported from COBRA Toolbox (emilpaulitz/PCM), a genome-scale metabolic model of an organism or community that the file does not name: 3 reactions and 2 genes.

- Hydrogen peroxide + 2 Glutathione -> 2 H2O, water + Glutathione disulfide in the chloroplast. glutathione:hydrogen-peroxide oxidoreductase, encoded by ATN13_4G38960. Imported from aragem model, gpr from Uniprot
- 2 H+, proton + 2 Superoxide -> O2, oxygen + Hydrogen peroxide in the chloroplast. superoxide:superoxide oxidoreductase (EC 1.15.1.1), encoded by ATN13_2G27460.
- O2, oxygen + Hydrogen peroxide -> 2 H+, proton + 2 Superoxide in the chloroplast. superoxide:superoxide oxidoreductase (reversible) (EC 1.15.1.1), encoded by ATN13_2G27460.

Subsystem: MetaCyc:reactive oxygen species degradation